A KEGG organism pathway
Organism: Pantoea eucrina (Prokaryotes > Bacteria > Enterobacteria > Pantoea) (part 2 of 8)
Derived from the reference map by orthology, which does not show that the pathway is active here.

Reaction sequence 6
(6) D-Ribose 5-phosphate + D-Xylulose 5-phosphate <=> Sedoheptulose 7-phosphate + D-Glyceraldehyde 3-phosphate. Sedoheptulose 7-phosphate + D-Glyceraldehyde 3-phosphate <=> D-Ribose 5-phosphate + D-Xylulose 5-phosphate (R01641, EC 2.2.1.1). Catalysed by transketolase: tkt (LAC65_11580), tkt (LAC65_13065).
(7) Sedoheptulose 7-phosphate + D-Glyceraldehyde 3-phosphate <=> D-Erythrose 4-phosphate + D-Fructose 6-phosphate (R08575, EC 2.2.1.2). Catalysed by transaldolase: tal (LAC65_02330), tal (LAC65_11575).
(8) D-Erythrose 4-phosphate + D-Xylulose 5-phosphate <=> D-Fructose 6-phosphate + D-Glyceraldehyde 3-phosphate. D-Fructose 6-phosphate + D-Glyceraldehyde 3-phosphate <=> D-Erythrose 4-phosphate + D-Xylulose 5-phosphate (R01067, EC 2.2.1.1). Catalysed by transketolase: tkt.
(9) D-Fructose 6-phosphate <=> alpha-D-Glucose 6-phosphate. alpha-D-Glucose 6-phosphate <=> D-Fructose 6-phosphate (R13199, EC 5.3.1.9). Catalysed by glucose-6-phosphate isomerase: pgi (LAC65_00915).
(10) alpha-D-Glucose 6-phosphate <=> beta-D-Glucose 6-phosphate (R02739, EC 5.1.3.15, 5.3.1.9). Catalysed by glucose-6-phosphate 1-epimerase: LAC65_08360; glucose-6-phosphate isomerase: pgi.

Reaction sequence 7
(1) Pyruvate <=> (S)-2-Acetolactate. (S)-2-Acetolactate + CO2 <=> 2 Pyruvate (R00226, EC 2.2.1.6). Catalysed by acetolactate synthase I/II/III large subunit: ilvI (LAC65_02525), ilvG (LAC65_15275), alsS (LAC65_16310); acetolactate synthase I/III small subunit: ilvN (LAC65_02530); acetolactate synthase II small subunit: ilvM (LAC65_15270).
(2) (S)-2-Acetolactate <=> 3-Hydroxy-3-methyl-2-oxobutanoic acid (R05071, EC 1.1.1.86). Catalysed by ketol-acid reductoisomerase: ilvC (LAC65_15245).
(3) 3-Hydroxy-3-methyl-2-oxobutanoic acid => (R)-2,3-Dihydroxy-3-methylbutanoate. (R)-2,3-Dihydroxy-3-methylbutanoate + NADP+ <=> 3-Hydroxy-3-methyl-2-oxobutanoic acid + NADPH + H+ (R04440, EC 1.1.1.86). Catalysed by ketol-acid reductoisomerase: ilvC.
Alternative to steps 2-3: (S)-2-Acetolactate => (R)-2,3-Dihydroxy-3-methylbutanoate. (R)-2,3-Dihydroxy-3-methylbutanoate + NADP+ <=> (S)-2-Acetolactate + NADPH + H+ (R04439, EC 1.1.1.86). Catalysed by ketol-acid reductoisomerase: ilvC.
(4) (R)-2,3-Dihydroxy-3-methylbutanoate <=> 3-Methyl-2-oxobutanoic acid. (R)-2,3-Dihydroxy-3-methylbutanoate <=> 3-Methyl-2-oxobutanoic acid + H2O (R04441, EC 4.2.1.9). Catalysed by dihydroxy-acid dehydratase: ilvD (LAC65_15260).
(5) 3-Methyl-2-oxobutanoic acid <=> L-Valine. L-Valine + 2-Oxoglutarate <=> 3-Methyl-2-oxobutanoic acid + L-Glutamate (R01214, EC 2.6.1.42). Catalysed by branched-chain amino acid aminotransferase: LAC65_15265.
(6) New starting compound: 2-Oxobutanoate <=> (S)-2-Aceto-2-hydroxybutanoate. Pyruvate + 2-Oxobutanoate <=> (S)-2-Aceto-2-hydroxybutanoate + CO2 (R08648, EC 2.2.1.6). Catalysed by acetolactate synthase I/II/III large subunit: ilvI, ilvG, alsS; acetolactate synthase I/III small subunit: ilvN; acetolactate synthase II small subunit: ilvM.
(7) (S)-2-Aceto-2-hydroxybutanoate <=> (R)-3-Hydroxy-3-methyl-2-oxopentanoate (R05069, EC 1.1.1.86). Catalysed by ketol-acid reductoisomerase: ilvC.
(8) (R)-3-Hydroxy-3-methyl-2-oxopentanoate => (R)-2,3-Dihydroxy-3-methylpentanoate. (R)-2,3-Dihydroxy-3-methylpentanoate + NADP+ <=> (R)-3-Hydroxy-3-methyl-2-oxopentanoate + NADPH + H+ (R05068, EC 1.1.1.86). Catalysed by ketol-acid reductoisomerase: ilvC.
(9) (R)-2,3-Dihydroxy-3-methylpentanoate <=> (S)-3-Methyl-2-oxopentanoic acid. (R)-2,3-Dihydroxy-3-methylpentanoate <=> (S)-3-Methyl-2-oxopentanoic acid + H2O (R05070, EC 4.2.1.9). Catalysed by dihydroxy-acid dehydratase: ilvD.
(10) (S)-3-Methyl-2-oxopentanoic acid <=> L-Isoleucine. L-Isoleucine + 2-Oxoglutarate <=> (S)-3-Methyl-2-oxopentanoic acid + L-Glutamate (R02199, EC 2.6.1.42). Catalysed by branched-chain amino acid aminotransferase: LAC65_15265.

Reaction sequence 8
(1) L-Glutamate <=> L-Glutamyl-tRNA(Glu). tRNA(Glu) + L-Glutamate + ATP <=> L-Glutamyl-tRNA(Glu) + Diphosphate + AMP (R05578, EC 6.1.1.17). Catalysed by glutamyl-tRNA synthetase: gltX (LAC65_11430).
(2) L-Glutamyl-tRNA(Glu) <=> (S)-4-Amino-5-oxopentanoate. L-Glutamyl-tRNA(Glu) + NADPH + H+ <=> (S)-4-Amino-5-oxopentanoate + tRNA(Glu) + NADP+ (R04109, EC 1.2.1.70). Catalysed by glutamyl-tRNA reductase: hemA (LAC65_08875).
(3) (S)-4-Amino-5-oxopentanoate <=> 5-Aminolevulinate. 5-Aminolevulinate <=> (S)-4-Amino-5-oxopentanoate (R02272, EC 5.4.3.8). Catalysed by glutamate-1-semialdehyde 2,1-aminomutase: hemL (LAC65_02830).
(4) 5-Aminolevulinate <=> Porphobilinogen. 2 5-Aminolevulinate <=> Porphobilinogen + 2 H2O (R00036, EC 4.2.1.24). Catalysed by porphobilinogen synthase: hemB (LAC65_15005).
(5) Porphobilinogen <=> Hydroxymethylbilane. 4 Porphobilinogen + H2O <=> Hydroxymethylbilane + 4 Ammonia (R00084, EC 2.5.1.61). Catalysed by hydroxymethylbilane synthase: hemC (LAC65_00470).
(6) Hydroxymethylbilane <=> Uroporphyrinogen III. Hydroxymethylbilane <=> Uroporphyrinogen III + H2O (R03165, EC 4.2.1.75). Catalysed by uroporphyrinogen-III synthase: hemD (LAC65_00465).
(7) Uroporphyrinogen III <=> Coproporphyrinogen III. Uroporphyrinogen III <=> Coproporphyrinogen III + 4 CO2 (R03197, EC 4.1.1.37). Catalysed by uroporphyrinogen decarboxylase: hemE (LAC65_00810).
(8) Coproporphyrinogen III <=> Protoporphyrinogen IX. Coproporphyrinogen III + Oxygen <=> Protoporphyrinogen IX + 2 CO2 + 2 H2O (R03220, EC 1.3.3.3). Catalysed by coproporphyrinogen III oxidase: hemF (LAC65_11570). Alternatively: Coproporphyrinogen III + 2 S-Adenosyl-L-methionine <=> Protoporphyrinogen IX + 2 CO2 + 2 L-Methionine + 2 5'-Deoxyadenosine (R06895, EC 1.3.98.3). Catalysed by oxygen-independent coproporphyrinogen III oxidase: hemN (LAC65_15825).
(9) Protoporphyrinogen IX <=> Protoporphyrin. Protoporphyrinogen IX + 3 Quinone <=> Protoporphyrin + 3 Hydroquinone (R09489, EC 1.3.5.3). Catalysed by menaquinone-dependent protoporphyrinogen oxidase: hemG (LAC65_00675).
(10) Protoporphyrin <=> Heme. Protoporphyrin + Fe2+ <=> Heme + 2 H+ (R00310, EC 4.98.1.1). Catalysed by protoporphyrin/coproporphyrin ferrochelatase: hemH (LAC65_04035).

Reaction sequence 9
(1) 5-Phospho-alpha-D-ribose 1-diphosphate <=> 1-(5-Phospho-D-ribosyl)-ATP. 1-(5-Phospho-D-ribosyl)-ATP + Diphosphate <=> ATP + 5-Phospho-alpha-D-ribose 1-diphosphate (R01071, EC 2.4.2.17). Catalysed by ATP phosphoribosyltransferase: hisG (LAC65_09805).
(2) 1-(5-Phospho-D-ribosyl)-ATP <=> Phosphoribosyl-AMP. 1-(5-Phospho-D-ribosyl)-ATP + H2O <=> Phosphoribosyl-AMP + Diphosphate (R04035, EC 3.6.1.31). Catalysed by phosphoribosyl-AMP cyclohydrolase / phosphoribosyl-ATP pyrophosphohydrolase: hisIE (LAC65_09840).
(3) Phosphoribosyl-AMP <=> 5-(5-Phospho-D-ribosylaminoformimino)-1-(5-phosphoribosyl)-imidazole-4-carboxamide. Phosphoribosyl-AMP + H2O <=> 5-(5-Phospho-D-ribosylaminoformimino)-1-(5-phosphoribosyl)-imidazole-4-carboxamide (R04037, EC 3.5.4.19). Catalysed by phosphoribosyl-AMP cyclohydrolase / phosphoribosyl-ATP pyrophosphohydrolase: hisIE.
(4) 5-(5-Phospho-D-ribosylaminoformimino)-1-(5-phosphoribosyl)-imidazole-4-carboxamide <=> N-(5'-Phospho-D-1'-ribulosylformimino)-5-amino-1-(5''-phospho-D-ribosyl)-4-imidazolecarboxamide (R04640, EC 5.3.1.16). Catalysed by phosphoribosylformimino-5-aminoimidazole carboxamide ribotide isomerase: hisA (LAC65_09830).
(5) N-(5'-Phospho-D-1'-ribulosylformimino)-5-amino-1-(5''-phospho-D-ribosyl)-4-imidazolecarboxamide <=> D-erythro-1-(Imidazol-4-yl)glycerol 3-phosphate. N-(5'-Phospho-D-1'-ribulosylformimino)-5-amino-1-(5''-phospho-D-ribosyl)-4-imidazolecarboxamide + L-Glutamine <=> D-erythro-1-(Imidazol-4-yl)glycerol 3-phosphate + 1-(5'-Phosphoribosyl)-5-amino-4-imidazolecarboxamide + L-Glutamate (R04558, EC 4.3.2.10). Catalysed by imidazole glycerol-phosphate synthase subunit HisF: hisF (LAC65_09835); imidazole glycerol-phosphate synthase subunit HisH: hisH (LAC65_09825).
(6) D-erythro-1-(Imidazol-4-yl)glycerol 3-phosphate <=> 3-(Imidazol-4-yl)-2-oxopropyl phosphate. D-erythro-1-(Imidazol-4-yl)glycerol 3-phosphate <=> 3-(Imidazol-4-yl)-2-oxopropyl phosphate + H2O (R03457, EC 4.2.1.19). Catalysed by imidazoleglycerol-phosphate dehydratase / histidinol-phosphatase: hisB (LAC65_09820).
(7) 3-(Imidazol-4-yl)-2-oxopropyl phosphate <=> L-Histidinol phosphate. L-Histidinol phosphate + 2-Oxoglutarate <=> 3-(Imidazol-4-yl)-2-oxopropyl phosphate + L-Glutamate (R03243, EC 2.6.1.9). Catalysed by histidinol-phosphate aminotransferase: hisC (LAC65_09815).
(8) L-Histidinol phosphate <=> L-Histidinol. L-Histidinol phosphate + H2O <=> L-Histidinol + Orthophosphate (R03013, EC 3.1.3.15). Catalysed by imidazoleglycerol-phosphate dehydratase / histidinol-phosphatase: hisB; histidinol-phosphatase: LAC65_05205.
(9) L-Histidinol <=> L-Histidinal. L-Histidinol + NAD+ <=> L-Histidinal + NADH + H+ (R03012, EC 1.1.1.23). Catalysed by histidinol dehydrogenase: hisD (LAC65_09810).
(10) L-Histidinal <=> L-Histidine. L-Histidinal + H2O + NAD+ <=> L-Histidine + NADH + H+ (R01163, EC 1.1.1.23). Catalysed by histidinol dehydrogenase: hisD.

Reaction sequence 10
(1) UDP-N-acetyl-alpha-D-glucosamine <=> UDP-3-O-(3-hydroxytetradecanoyl)-N-acetylglucosamine. (3R)-3-Hydroxytetradecanoyl-[acyl-carrier protein] + UDP-N-acetyl-alpha-D-glucosamine <=> Acyl-carrier protein + UDP-3-O-(3-hydroxytetradecanoyl)-N-acetylglucosamine (R04567, EC 2.3.1.129). Catalysed by UDP-N-acetylglucosamine acyltransferase: lpxA (LAC65_02950).
(2) UDP-3-O-(3-hydroxytetradecanoyl)-N-acetylglucosamine <=> UDP-3-O-(3-hydroxytetradecanoyl)-D-glucosamine. UDP-3-O-(3-hydroxytetradecanoyl)-N-acetylglucosamine + H2O <=> UDP-3-O-(3-hydroxytetradecanoyl)-D-glucosamine + Acetate (R04587, EC 3.5.1.108). Catalysed by UDP-3-O-[3-hydroxymyristoyl] N-acetylglucosamine deacetylase: lpxC (LAC65_02615).
(3) UDP-3-O-(3-hydroxytetradecanoyl)-D-glucosamine <=> UDP-2,3-bis(3-hydroxytetradecanoyl)glucosamine. UDP-3-O-(3-hydroxytetradecanoyl)-D-glucosamine + (3R)-3-Hydroxytetradecanoyl-[acyl-carrier protein] <=> UDP-2,3-bis(3-hydroxytetradecanoyl)glucosamine + Acyl-carrier protein (R04550, EC 2.3.1.191). Catalysed by UDP-3-O-[3-hydroxymyristoyl] glucosamine N-acyltransferase: lpxD (LAC65_02940).
(4) UDP-2,3-bis(3-hydroxytetradecanoyl)glucosamine <=> Lipid X. UDP-2,3-bis(3-hydroxytetradecanoyl)glucosamine + H2O <=> UMP + Lipid X (R04549, EC 3.6.1.54). Catalysed by UDP-2,3-diacylglucosamine hydrolase: LAC65_04130.
(5) UDP-2,3-bis(3-hydroxytetradecanoyl)glucosamine + Lipid X <=> Lipid A disaccharide. UDP-2,3-bis(3-hydroxytetradecanoyl)glucosamine + Lipid X <=> UDP + Lipid A disaccharide (R04606, EC 2.4.1.182). Catalysed by lipid-A-disaccharide synthase: lpxB (LAC65_02955).
(6) Lipid A disaccharide <=> 2,3,2'3'-Tetrakis(3-hydroxytetradecanoyl)-D-glucosaminyl-1,6-beta-D-glucosamine 1,4'-bisphosphate. ATP + Lipid A disaccharide <=> ADP + 2,3,2'3'-Tetrakis(3-hydroxytetradecanoyl)-D-glucosaminyl-1,6-beta-D-glucosamine 1,4'-bisphosphate (R04657, EC 2.7.1.130). Catalysed by tetraacyldisaccharide 4'-kinase: lpxK (LAC65_05485).
(7) 2,3,2'3'-Tetrakis(3-hydroxytetradecanoyl)-D-glucosaminyl-1,6-beta-D-glucosamine 1,4'-bisphosphate <=> 3-Deoxy-D-manno-octulosonyl-lipid IV(A). 2,3,2'3'-Tetrakis(3-hydroxytetradecanoyl)-D-glucosaminyl-1,6-beta-D-glucosamine 1,4'-bisphosphate + CMP-3-deoxy-D-manno-octulosonate <=> 3-Deoxy-D-manno-octulosonyl-lipid IV(A) + CMP (R04658, EC 2.4.99.12). Catalysed by 3-deoxy-D-manno-octulosonic-acid transferase: waaA (LAC65_15645).
(8) 3-Deoxy-D-manno-octulosonyl-lipid IV(A) <=> KDO2-lipid IVA. 3-Deoxy-D-manno-octulosonyl-lipid IV(A) + CMP-3-deoxy-D-manno-octulosonate <=> KDO2-lipid IVA + CMP (R05074, EC 2.4.99.13). Catalysed by 3-deoxy-D-manno-octulosonic-acid transferase: waaA.
(9) KDO2-lipid IVA <=> Lauroyl-KDO2-lipid IV(A). Dodecanoyl-[acyl-carrier protein] + KDO2-lipid IVA <=> Lauroyl-KDO2-lipid IV(A) + Acyl-carrier protein (R05146, EC 2.3.1.241). Catalysed by Kdo2-lipid IVA lauroyltransferase/acyltransferase: LAC65_05945.
(10) Lauroyl-KDO2-lipid IV(A) <=> KDO2-lipid A. Tetradecanoyl-[acp] + Lauroyl-KDO2-lipid IV(A) <=> KDO2-lipid A + Acyl-carrier protein (R05075, EC 2.3.1.243). Catalysed by lauroyl-Kdo2-lipid IVA myristoyltransferase: lpxM (LAC65_08685).

Reaction sequence 11
(1) alpha-D-Glucose <=> alpha-D-Glucose 6-phosphate. ATP + alpha-D-Glucose <=> ADP + alpha-D-Glucose 6-phosphate (R01786, EC 2.7.1.2). Catalysed by glucokinase: glk (LAC65_11380).
(2) alpha-D-Glucose 6-phosphate <=> D-Fructose 6-phosphate. Reaction R13199 (pgi), as in step 9 of reaction sequence 6.
(3) D-Fructose 6-phosphate <=> D-Fructose 1,6-bisphosphate. ATP + D-Fructose 6-phosphate <=> ADP + D-Fructose 1,6-bisphosphate (R00756, EC 2.7.1.11). Catalysed by 6-phosphofructokinase 1: pfkA (LAC65_15500).
(4) D-Fructose 1,6-bisphosphate <=> Glycerone phosphate + D-Glyceraldehyde 3-phosphate (R01068, EC 4.1.2.13). Catalysed by fructose-bisphosphate aldolase, class II: LAC65_09635, fbaA (LAC65_13050).
(5) Glycerone phosphate <=> D-Glyceraldehyde 3-phosphate. D-Glyceraldehyde 3-phosphate <=> Glycerone phosphate (R01015, EC 5.3.1.1). Catalysed by triosephosphate isomerase (TIM): LAC65_07340, tpiA (LAC65_15485).
(6) D-Glyceraldehyde 3-phosphate <=> 3-Phospho-D-glyceroyl phosphate. D-Glyceraldehyde 3-phosphate + Orthophosphate + NAD+ <=> 3-Phospho-D-glyceroyl phosphate + NADH + H+ (R01061, EC 1.2.1.12). Catalysed by glyceraldehyde 3-phosphate dehydrogenase (phosphorylating): gapA (LAC65_08355).
(7) 3-Phospho-D-glyceroyl phosphate <=> 3-Phospho-D-glycerate. ATP + 3-Phospho-D-glycerate <=> ADP + 3-Phospho-D-glyceroyl phosphate (R01512, EC 2.7.2.3). Catalysed by phosphoglycerate kinase: pgk (LAC65_13055).
(8) 3-Phospho-D-glycerate <=> 2-Phospho-D-glycerate. 2-Phospho-D-glycerate <=> 3-Phospho-D-glycerate (R01518, EC 5.4.2.11). Catalysed by 2,3-bisphosphoglycerate-dependent phosphoglycerate mutase: gpmA (LAC65_04745); 2,3-bisphosphoglycerate-dependent phosphoglycerate mutase: gpmB (LAC65_02280).
(9) 2-Phospho-D-glycerate <=> Phosphoenolpyruvate. 2-Phospho-D-glycerate <=> Phosphoenolpyruvate + H2O (R00658, EC 4.2.1.11). Catalysed by enolase 1/2/3: eno (LAC65_12605).
(10) Phosphoenolpyruvate <=> Pyruvate. ATP + Pyruvate <=> ADP + Phosphoenolpyruvate (R00200, EC 2.7.1.40). Catalysed by pyruvate kinase: pykF (LAC65_06850), pyk (LAC65_08675).

Reaction sequence 12
(1) L-Aspartate <=> 4-Phospho-L-aspartate. ATP + L-Aspartate <=> ADP + 4-Phospho-L-aspartate (R00480, EC 2.7.2.4). Catalysed by aspartate kinase: lysC (LAC65_00920); bifunctional aspartokinase / homoserine dehydrogenase 1: thrA (LAC65_02310); bifunctional aspartokinase / homoserine dehydrogenase 2: LAC65_15400.
(2) 4-Phospho-L-aspartate <=> L-Aspartate 4-semialdehyde. L-Aspartate 4-semialdehyde + Orthophosphate + NADP+ <=> 4-Phospho-L-aspartate + NADPH + H+ (R02291, EC 1.2.1.11). Catalysed by aspartate-semialdehyde dehydrogenase: asd (LAC65_00935).
(3) L-Aspartate 4-semialdehyde <=> (2S,4S)-4-Hydroxy-2,3,4,5-tetrahydrodipicolinate. L-Aspartate 4-semialdehyde + Pyruvate <=> (2S,4S)-4-Hydroxy-2,3,4,5-tetrahydrodipicolinate + H2O (R10147, EC 4.3.3.7). Catalysed by 4-hydroxy-tetrahydrodipicolinate synthase: dapA (LAC65_11710).
(4) (2S,4S)-4-Hydroxy-2,3,4,5-tetrahydrodipicolinate <=> 2,3,4,5-Tetrahydrodipicolinate. 2,3,4,5-Tetrahydrodipicolinate + NAD+ + H2O <=> (2S,4S)-4-Hydroxy-2,3,4,5-tetrahydrodipicolinate + NADH + H+ (R04198, EC 1.17.1.8). Catalysed by 4-hydroxy-tetrahydrodipicolinate reductase: dapB (LAC65_02395). Alternatively: 2,3,4,5-Tetrahydrodipicolinate + NADP+ + H2O <=> (2S,4S)-4-Hydroxy-2,3,4,5-tetrahydrodipicolinate + NADPH + H+ (R04199, EC 1.17.1.8). Catalysed by 4-hydroxy-tetrahydrodipicolinate reductase: dapB.
(5) 2,3,4,5-Tetrahydrodipicolinate <=> N-Succinyl-2-L-amino-6-oxoheptanedioate. Succinyl-CoA + 2,3,4,5-Tetrahydrodipicolinate + H2O <=> CoA + N-Succinyl-2-L-amino-6-oxoheptanedioate (R04365, EC 2.3.1.117). Catalysed by 2,3,4,5-tetrahydropyridine-2,6-dicarboxylate N-succinyltransferase: dapD (LAC65_02875).
(6) N-Succinyl-2-L-amino-6-oxoheptanedioate <=> N-Succinyl-LL-2,6-diaminoheptanedioate. N-Succinyl-LL-2,6-diaminoheptanedioate + 2-Oxoglutarate <=> N-Succinyl-2-L-amino-6-oxoheptanedioate + L-Glutamate (R04475, EC 2.6.1.17). Catalysed by acetylornithine/N-succinyldiaminopimelate aminotransferase: LAC65_14760.
(7) N-Succinyl-LL-2,6-diaminoheptanedioate <=> LL-2,6-Diaminoheptanedioate. N-Succinyl-LL-2,6-diaminoheptanedioate + H2O <=> Succinate + LL-2,6-Diaminoheptanedioate (R02734, EC 3.5.1.18). Catalysed by succinyl-diaminopimelate desuccinylase: dapE (LAC65_11675).
(8) LL-2,6-Diaminoheptanedioate <=> meso-2,6-Diaminoheptanedioate (R02735, EC 5.1.1.7). Catalysed by diaminopimelate epimerase: dapF (LAC65_00485).
(9) meso-2,6-Diaminoheptanedioate <=> L-Lysine. meso-2,6-Diaminoheptanedioate <=> L-Lysine + CO2 (R00451, EC 4.1.1.20). Catalysed by diaminopimelate decarboxylase: lysA (LAC65_12875).

Reaction sequence 13
(1) Malonyl-[acyl-carrier protein] <=> Malonyl-[acp] methyl ester. S-Adenosyl-L-methionine + Malonyl-[acyl-carrier protein] <=> S-Adenosyl-L-homocysteine + Malonyl-[acp] methyl ester (R09543, EC 2.1.1.197). Catalysed by malonyl-CoA O-methyltransferase: bioC (LAC65_04825).
(2) Malonyl-[acp] methyl ester <=> 3-Ketoglutaryl-[acp] methyl ester. Malonyl-[acp] methyl ester + Malonyl-[acyl-carrier protein] <=> 3-Ketoglutaryl-[acp] methyl ester + CO2 + Acyl-carrier protein (R10115, EC 2.3.1.179, 2.3.1.41). Catalysed by 3-oxoacyl-[acyl-carrier-protein] synthase I: fabB; 3-oxoacyl-[acyl-carrier-protein] synthase II: fabF.
(3) 3-Ketoglutaryl-[acp] methyl ester <=> 3-Hydroxyglutaryl-[acp] methyl ester. 3-Ketoglutaryl-[acp] methyl ester + NADPH + H+ <=> 3-Hydroxyglutaryl-[acp] methyl ester + NADP+ (R10116, EC 1.1.1.100). Catalysed by 3-oxoacyl-[acyl-carrier protein] reductase: fabG.
(4) 3-Hydroxyglutaryl-[acp] methyl ester <=> Enoylglutaryl-[acp] methyl ester. 3-Hydroxyglutaryl-[acp] methyl ester <=> Enoylglutaryl-[acp] methyl ester + H2O (R10117, EC 4.2.1.59). Catalysed by 3-hydroxyacyl-[acyl-carrier-protein] dehydratase: fabZ.
(5) Enoylglutaryl-[acp] methyl ester <=> Glutaryl-[acp] methyl ester. Enoylglutaryl-[acp] methyl ester + NADPH + H+ <=> Glutaryl-[acp] methyl ester + NADP+ (R10118, EC 1.3.1.10). Catalysed by enoyl-[acyl-carrier protein] reductase I: fabI.
(6) Glutaryl-[acp] methyl ester <=> 3-Ketopimeloyl-[acp] methyl ester. Glutaryl-[acp] methyl ester + Malonyl-[acyl-carrier protein] <=> 3-Ketopimeloyl-[acp] methyl ester + CO2 + Acyl-carrier protein (R10119, EC 2.3.1.179, 2.3.1.41). Catalysed by 3-oxoacyl-[acyl-carrier-protein] synthase I: fabB; 3-oxoacyl-[acyl-carrier-protein] synthase II: fabF.
(7) 3-Ketopimeloyl-[acp] methyl ester <=> 3-Hydroxypimeloyl-[acp] methyl ester. 3-Ketopimeloyl-[acp] methyl ester + NADPH + H+ <=> 3-Hydroxypimeloyl-[acp] methyl ester + NADP+ (R10120, EC 1.1.1.100). Catalysed by 3-oxoacyl-[acyl-carrier protein] reductase: fabG.
(8) 3-Hydroxypimeloyl-[acp] methyl ester <=> Enoylpimeloyl-[acp] methyl ester. 3-Hydroxypimeloyl-[acp] methyl ester <=> Enoylpimeloyl-[acp] methyl ester + H2O (R10121, EC 4.2.1.59). Catalysed by 3-hydroxyacyl-[acyl-carrier-protein] dehydratase: fabZ.
(9) Enoylpimeloyl-[acp] methyl ester <=> Pimeloyl-[acyl-carrier protein] methyl ester. Enoylpimeloyl-[acp] methyl ester + NADPH + H+ <=> Pimeloyl-[acyl-carrier protein] methyl ester + NADP+ (R10122, EC 1.3.1.10). Catalysed by enoyl-[acyl-carrier protein] reductase I: fabI.
(10) Pimeloyl-[acyl-carrier protein] methyl ester <=> Pimeloyl-[acyl-carrier protein]. Pimeloyl-[acyl-carrier protein] methyl ester + H2O <=> Pimeloyl-[acyl-carrier protein] + Methanol (R09725, EC 3.1.1.85). Catalysed by pimeloyl-[acyl-carrier protein] methyl ester esterase: bioH (LAC65_14910).

Reaction sequence 14
(1) GTP <=> 2,5-Diamino-6-(5-phospho-D-ribosylamino)pyrimidin-4(3H)-one. GTP + 4 H2O <=> Formate + 2,5-Diamino-6-(5-phospho-D-ribosylamino)pyrimidin-4(3H)-one + 2 Orthophosphate (R00425, EC 3.5.4.25). Catalysed by GTP cyclohydrolase II: ribA (LAC65_08070).
(2) 2,5-Diamino-6-(5-phospho-D-ribosylamino)pyrimidin-4(3H)-one <=> 5-Amino-6-(5'-phosphoribosylamino)uracil. 2,5-Diamino-6-(5-phospho-D-ribosylamino)pyrimidin-4(3H)-one + H2O <=> 5-Amino-6-(5'-phosphoribosylamino)uracil + Ammonia (R03459, EC 3.5.4.26). Catalysed by diaminohydroxyphosphoribosylaminopyrimidine deaminase / 5-amino-6-(5-phosphoribosylamino)uracil reductase: ribD (LAC65_03705).
(3) 5-Amino-6-(5'-phosphoribosylamino)uracil <=> 5-Amino-6-(5'-phospho-D-ribitylamino)uracil. 5-Amino-6-(5'-phospho-D-ribitylamino)uracil + NADP+ <=> 5-Amino-6-(5'-phosphoribosylamino)uracil + NADPH + H+ (R03458, EC 1.1.1.193). Catalysed by diaminohydroxyphosphoribosylaminopyrimidine deaminase / 5-amino-6-(5-phosphoribosylamino)uracil reductase: ribD.
(4) 5-Amino-6-(5'-phospho-D-ribitylamino)uracil <=> 5-Amino-6-(1-D-ribitylamino)uracil. 5-Amino-6-(5'-phospho-D-ribitylamino)uracil + H2O <=> 5-Amino-6-(1-D-ribitylamino)uracil + Orthophosphate (R07280, EC 3.1.3.104). Catalysed by FMN hydrolase / 5-amino-6-(5-phospho-D-ribitylamino)uracil phosphatase: LAC65_04260; FMN hydrolase / 5-amino-6-(5-phospho-D-ribitylamino)uracil phosphatase: yigB (LAC65_00500).
(5) New starting compound: D-Ribulose 5-phosphate <=> L-3,4-Dihydroxybutan-2-one 4-phosphate. D-Ribulose 5-phosphate <=> L-3,4-Dihydroxybutan-2-one 4-phosphate + Formate (R07281, EC 4.1.99.12). Catalysed by 3,4-dihydroxy 2-butanone 4-phosphate synthase: ribB (LAC65_13565).
(6) 5-Amino-6-(1-D-ribitylamino)uracil + L-3,4-Dihydroxybutan-2-one 4-phosphate <=> 6,7-Dimethyl-8-(D-ribityl)lumazine. 5-Amino-6-(1-D-ribitylamino)uracil + L-3,4-Dihydroxybutan-2-one 4-phosphate <=> 6,7-Dimethyl-8-(D-ribityl)lumazine + 2 H2O + Orthophosphate (R04457, EC 2.5.1.78). Catalysed by 6,7-dimethyl-8-ribityllumazine synthase: ribE (LAC65_03710), LAC65_17525.
(7) 6,7-Dimethyl-8-(D-ribityl)lumazine <=> Riboflavin. 2 6,7-Dimethyl-8-(D-ribityl)lumazine <=> Riboflavin + 5-Amino-6-(1-D-ribitylamino)uracil (R00066, EC 2.5.1.9). Catalysed by riboflavin synthase: LAC65_06875.
(8) Riboflavin <=> FMN. ATP + Riboflavin <=> ADP + FMN (R00549, EC 2.7.1.26). Catalysed by riboflavin kinase / FMN adenylyltransferase: ribF (LAC65_02370).
(9) FMN <=> FAD. ATP + FMN <=> Diphosphate + FAD (R00161, EC 2.7.7.2). Catalysed by riboflavin kinase / FMN adenylyltransferase: ribF.

Reaction sequence 15
(1) Chorismate <=> 4-Hydroxybenzoate. 4-Hydroxybenzoate + Pyruvate <=> Chorismate (R01302, EC 4.1.3.40). Catalysed by chorismate lyase: ubiC (LAC65_01115).
(2) 4-Hydroxybenzoate + all-trans-Polyprenyl diphosphate <=> 4-Hydroxy-3-polyprenylbenzoate. all-trans-Polyprenyl diphosphate + 4-Hydroxybenzoate <=> 4-Hydroxy-3-polyprenylbenzoate + Diphosphate (R05000, EC 2.5.1.39). Catalysed by 4-hydroxybenzoate polyprenyltransferase: ubiA (LAC65_01120).
(3) 4-Hydroxy-3-polyprenylbenzoate <=> 2-Polyprenylphenol. 2-Polyprenylphenol + CO2 <=> 4-Hydroxy-3-polyprenylbenzoate (R04985, EC 4.1.1.98). Catalysed by 4-hydroxy-3-polyprenylbenzoate decarboxylase: ubiD (LAC65_00640); flavin prenyltransferase: LAC65_10640.
(4) 2-Polyprenylphenol <=> 2-Polyprenyl-6-hydroxyphenol. 2-Polyprenylphenol + NADPH + H+ + Oxygen <=> 2-Polyprenyl-6-hydroxyphenol + NADP+ + H2O (R08768, EC 1.14.13.240). Catalysed by 2-polyprenylphenol 6-hydroxylase: ubiI (LAC65_12975).
(5) 2-Polyprenyl-6-hydroxyphenol <=> 2-Polyprenyl-6-methoxyphenol. 2-Polyprenyl-6-hydroxyphenol + S-Adenosyl-L-methionine <=> 2-Polyprenyl-6-methoxyphenol + S-Adenosyl-L-homocysteine (R08769, EC 2.1.1.222). Catalysed by 2-polyprenyl-6-hydroxyphenyl methylase / 3-demethylubiquinone-9 3-methyltransferase: ubiG (LAC65_10440).
(6) 2-Polyprenyl-6-methoxyphenol <=> 2-Methoxy-6-all-trans-polyprenyl-1,4-benzoquinol. 2-Polyprenyl-6-methoxyphenol + Oxygen <=> 2-Methoxy-6-all-trans-polyprenyl-1,4-benzoquinol + H2O (R12658, EC 1.14.13.-). Catalysed by 2-octaprenyl-6-methoxyphenol hydroxylase: ubiH (LAC65_12980).
(7) 2-Methoxy-6-all-trans-polyprenyl-1,4-benzoquinol <=> 5-Methoxy-2-methyl-3-(all-trans-polyprenyl)benzene-1,4-diol. S-Adenosyl-L-methionine + 2-Methoxy-6-all-trans-polyprenyl-1,4-benzoquinol <=> S-Adenosyl-L-homocysteine + 5-Methoxy-2-methyl-3-(all-trans-polyprenyl)benzene-1,4-diol (R09737, EC 2.1.1.201). Catalysed by demethylmenaquinone methyltransferase / 2-methoxy-6-polyprenyl-1,4-benzoquinol methylase: ubiE (LAC65_00600).
(8) 5-Methoxy-2-methyl-3-(all-trans-polyprenyl)benzene-1,4-diol <=> 3-Demethylubiquinol. 5-Methoxy-2-methyl-3-(all-trans-polyprenyl)benzene-1,4-diol + Reduced acceptor + Oxygen <=> 3-Demethylubiquinol + Acceptor + H2O (R12067, EC 1.14.99.60). Catalysed by 3-demethoxyubiquinol 3-hydroxylase: ubiF (LAC65_04420).
(9) 3-Demethylubiquinol <=> Ubiquinol. S-Adenosyl-L-methionine + 3-Demethylubiquinol <=> S-Adenosyl-L-homocysteine + Ubiquinol (R12657, EC 2.1.1.64). Catalysed by 2-polyprenyl-6-hydroxyphenyl methylase / 3-demethylubiquinone-9 3-methyltransferase: ubiG.

Reaction sequence 16 (genes listed for only part of it)
(1) L-Aspartate <=> 4-Phospho-L-aspartate. Reaction R00480 (lysC, thrA, LAC65_15400), as in step 1 of reaction sequence 12.
(2) 4-Phospho-L-aspartate <=> L-Aspartate 4-semialdehyde. Reaction R02291 (asd), as in step 2 of reaction sequence 12.
(3) L-Aspartate 4-semialdehyde <=> L-Homoserine. L-Homoserine + NAD+ <=> L-Aspartate 4-semialdehyde + NADH + H+ (R01773, EC 1.1.1.3). Catalysed by bifunctional aspartokinase / homoserine dehydrogenase 1: thrA; bifunctional aspartokinase / homoserine dehydrogenase 2: LAC65_15400. Alternatively: L-Homoserine + NADP+ <=> L-Aspartate 4-semialdehyde + NADPH + H+ (R01775, EC 1.1.1.3). Catalysed by bifunctional aspartokinase / homoserine dehydrogenase 1: thrA; bifunctional aspartokinase / homoserine dehydrogenase 2: LAC65_15400.
(4) L-Homoserine <=> O-Succinyl-L-homoserine. Succinyl-CoA + L-Homoserine <=> CoA + O-Succinyl-L-homoserine (R01777, EC 2.3.1.46). Catalysed by homoserine O-succinyltransferase/O-acetyltransferase: metA (LAC65_00870).
(5) O-Succinyl-L-homoserine <=> L-Cystathionine. O-Succinyl-L-homoserine + L-Cysteine <=> L-Cystathionine + Succinate (R03260, EC 2.5.1.48). Catalysed by cystathionine gamma-synthase: metB (LAC65_15405).
(6) From the product of step 3: L-Homoserine <=> O-Phospho-L-homoserine. ATP + L-Homoserine <=> ADP + O-Phospho-L-homoserine (R01771, EC 2.7.1.39). Catalysed by homoserine kinase: thrB (LAC65_02315).
(7) O-Phospho-L-homoserine <=> L-Cystathionine. Reaction R13363. No gene is listed for this step.
(8) L-Cystathionine <=> L-Homocysteine. L-Cystathionine + H2O <=> L-Homocysteine + Ammonia + Pyruvate (R01286, EC 4.4.1.13). Catalysed by cysteine-S-conjugate beta-lyase: metC (LAC65_13460); cysteine-S-conjugate beta-lyase: LAC65_08765.
(9) L-Homocysteine <=> L-Methionine. 5-Methyltetrahydropteroyltri-L-glutamate + L-Homocysteine <=> Tetrahydropteroyltri-L-glutamate + L-Methionine (R04405, EC 2.1.1.14). Catalysed by 5-methyltetrahydropteroyltriglutamate--homocysteine methyltransferase: LAC65_18095.

Reaction sequence 17
(1) D-Glyceraldehyde 3-phosphate + Pyruvate <=> 1-Deoxy-D-xylulose 5-phosphate. Pyruvate + D-Glyceraldehyde 3-phosphate <=> 1-Deoxy-D-xylulose 5-phosphate + CO2 (R05636, EC 2.2.1.7). Catalysed by 1-deoxy-D-xylulose-5-phosphate synthase: dxs (LAC65_03735).
(2) 1-Deoxy-D-xylulose 5-phosphate <=> 2-C-Methyl-D-erythritol 4-phosphate. 2-C-Methyl-D-erythritol 4-phosphate + NADP+ <=> 1-Deoxy-D-xylulose 5-phosphate + NADPH + H+ (R05688, EC 1.1.1.267). Catalysed by 1-deoxy-D-xylulose-5-phosphate reductoisomerase: ispC (LAC65_02910).
(3) 2-C-Methyl-D-erythritol 4-phosphate <=> 4-(Cytidine 5'-diphospho)-2-C-methyl-D-erythritol. 2-C-Methyl-D-erythritol 4-phosphate + CTP <=> 4-(Cytidine 5'-diphospho)-2-C-methyl-D-erythritol + Diphosphate (R05633, EC 2.7.7.60). Catalysed by 2-C-methyl-D-erythritol 4-phosphate cytidylyltransferase: ispD (LAC65_12540).
(4) 4-(Cytidine 5'-diphospho)-2-C-methyl-D-erythritol <=> 2-Phospho-4-(cytidine 5'-diphospho)-2-C-methyl-D-erythritol. 4-(Cytidine 5'-diphospho)-2-C-methyl-D-erythritol + ATP <=> 2-Phospho-4-(cytidine 5'-diphospho)-2-C-methyl-D-erythritol + ADP (R05634, EC 2.7.1.148). Catalysed by 4-diphosphocytidyl-2-C-methyl-D-erythritol kinase: ispE (LAC65_08885).
(5) 2-Phospho-4-(cytidine 5'-diphospho)-2-C-methyl-D-erythritol <=> 2-C-Methyl-D-erythritol 2,4-cyclodiphosphate. 2-Phospho-4-(cytidine 5'-diphospho)-2-C-methyl-D-erythritol <=> 2-C-Methyl-D-erythritol 2,4-cyclodiphosphate + CMP (R05637, EC 4.6.1.12). Catalysed by 2-C-methyl-D-erythritol 2,4-cyclodiphosphate synthase: ispF (LAC65_12535).
(6) 2-C-Methyl-D-erythritol 2,4-cyclodiphosphate <=> 1-Hydroxy-2-methyl-2-butenyl 4-diphosphate. 2-C-Methyl-D-erythritol 2,4-cyclodiphosphate + 2 Reduced ferredoxin <=> 1-Hydroxy-2-methyl-2-butenyl 4-diphosphate + H2O + 2 Oxidized ferredoxin (R08689, EC 1.17.7.1). Catalysed by (E)-4-hydroxy-3-methylbut-2-enyl-diphosphate synthase: ispG (LAC65_11880). Alternatively: 1-Hydroxy-2-methyl-2-butenyl 4-diphosphate + H2O + Oxidized flavodoxin <=> 2-C-Methyl-D-erythritol 2,4-cyclodiphosphate + Reduced flavodoxin (R10859, EC 1.17.7.3). Catalysed by (E)-4-hydroxy-3-methylbut-2-enyl-diphosphate synthase: ispG.
(7) 1-Hydroxy-2-methyl-2-butenyl 4-diphosphate <=> Isopentenyl diphosphate. 1-Hydroxy-2-methyl-2-butenyl 4-diphosphate + 2 Reduced ferredoxin + 2 H+ <=> Isopentenyl diphosphate + 2 Oxidized ferredoxin + H2O (R05884, EC 1.17.7.4). Catalysed by 4-hydroxy-3-methylbut-2-en-1-yl diphosphate reductase: ispH (LAC65_02390).
(8) Isopentenyl diphosphate <=> Dimethylallyl diphosphate (R01123, EC 5.3.3.2). Catalysed by isopentenyl-diphosphate Delta-isomerase: idi (LAC65_04975).

Name of this pathway: Metabolic pathways - Pantoea eucrina
KEGG pathway per01100
